Anaplerotic Reactions in Escherichia coli (genome 562.15197)
Subsystem of BiGGr 562_15197, a genome-scale metabolic model of Escherichia coli (genome 562.15197). It holds 8 reactions and 10 genes.

reaction | equation | compartment | EC | gene rule | PMID
ICL: Isocitrate lyase | isocitrate(3-) => glyoxylate + succinate(2-) | cytosol | 4.1.3.1 | JPFOGHPK_04346 | -
MALS: malate synthase | acetyl-CoA(4-) + glyoxylate + H2O => coenzyme A(4-) + hydron + (S)-malate(2-) | cytosol | 2.3.3.9 | JPFOGHPK_04345 or JPFOGHPK_03131 | -
ME1: malic enzyme (NAD) | (S)-malate(2-) + NAD(1-) => CO2 + NADH(2-) + pyruvate | cytosol | 1.1.1.38, 1.1.1.39 | JPFOGHPK_01355 | -
ME2: malic enzyme (NADP) | (S)-malate(2-) + NADP(3-) => CO2 + NADPH(4-) + pyruvate | cytosol | 1.1.1.40 | JPFOGHPK_03842 | -
PPA2: inorganic triphosphatase | H2O + triphosphate(4-) => hydron + phosphate + diphosphate(3-) | cytosol | 3.6.1.25 | JPFOGHPK_03813 or JPFOGHPK_03485 | -
IDPh_1: inorganic diphosphatase | H2O + diphosphate(3-) => hydron + 2 phosphate | cytosol | - | JPFOGHPK_03485 or JPFOGHPK_03813 or JPFOGHPK_04603 | -
PPCK: phosphoenolpyruvate carboxykinase | ATP(4-) + oxaloacetate(2-) => ADP(3-) + CO2 + phosphonatoenolpyruvate | cytosol | 4.1.1.49 | JPFOGHPK_02699 | -
PPC: phosphoenolpyruvate carboxylase | CO2 + H2O + phosphonatoenolpyruvate => hydron + oxaloacetate(2-) + phosphate | cytosol | 4.1.1.31 | JPFOGHPK_04285 | -